ppGpp biosynthesis in an organism or community that the file does not name
Subsystem of output_orthofinder_from_HS (PaulineGHG/aucomana), a genome-scale metabolic model of an organism or community that the file does not name. It holds 5 reactions and 3 genes.

1. GTP diphosphokinase (GDPPYPHOSKIN-RXN)
   ATP + GDP => AMP + ppGpp + H+  (cytosol)
   Genes: EC042_2981

2. guanosine-3',5'-bis(diphosphate) 3'-diphosphatase (PPGPPSYN-RXN)
   ppGpp + H2O => diphosphate + GDP  (cytosol)
   Genes: EC042_3983

3. GTP diphosphokinase (GTPPYPHOSKIN-RXN)
   ATP + GTP => pppGpp + AMP + H+  (cytosol)
   Genes: EC042_2981

4. guanosine-5'-triphosphate,3'-diphosphate diphosphatase (PPPGPPHYDRO-RXN)
   H2O + pppGpp => ppGpp + H+ + phosphate  (cytosol)
   Genes: EC042_4156

5. guanosine-3',5'-bis(diphosphate) 3'-diphosphatase (RXN0-6427)
   pppGpp + H2O => GTP + diphosphate  (cytosol)
   Genes: EC042_3983